Phenylalanine, tyrosine and tryptophan biosynthesis in Arabidopsis thaliana
Subsystem of Model Exported from COBRA Toolbox (emilpaulitz/PCM), a genome-scale metabolic model of Arabidopsis thaliana. It holds 15 reactions and 25 genes.

1. L-arogenate:NADP+ oxidoreductase (R00733), EC 1.3.1.78
   NADP+ + Arogenate → NADPH + CO2, carbon dioxide + L-Tyrosine  (chloroplast)
   Genes: LOC120080457

2. prephenate hydro-lyase (decarboxylating; phenylpyruvate-forming) (R01373), EC 4.2.1.91, 4.2.1.51
   H+, proton + Prephenate ⇌ H2O, water + CO2, carbon dioxide + Phenylpyruvate  (chloroplast)
   Genes: lcl_NC_052356.1_prot_XP_038895506.1_83 or lcl_NC_052358.1_prot_XP_038902122.1_86

3. chorismate pyruvate-lyase (amino-accepting; anthranilate-forming) (R00985), EC 4.1.3.27
   Ammonia + Chorismate ⇌ H2O, water + Pyruvate + H+, proton + Anthranilate  (chloroplast)
   Genes: LOC120075320 or LOC120082093

4. (1S,2R)-1-C-(indol-3-yl)glycerol 3-phosphate D-glyceraldehyde-3-phosphate-lyase (R02340), EC 4.2.1.20, 4.1.2.8
   Indoleglycerol phosphate ⇌ 2 H+, proton + Glyceraldehyde 3-phosphate + Indole  (chloroplast)
   Genes: (TSA1 [At3g54640] and lcl_NC_052357.1_prot_XP_038899607.1_1922) or (TSA1 [At3g54640] and lcl_NC_052357.1_prot_XP_038899607.1_1922)

5. N-(5-Phospho-beta-D-ribosyl)anthranilate ketol-isomerase (R03509), EC 5.3.1.24
   3 H+, proton + N-(5-Phospho-D-ribosyl)anthranilate → 1-(2-Carboxyphenylamino)-1-deoxy-D-ribulose 5-phosphate  (chloroplast)

6. 1-(2-Carboxyphenylamino)-1-deoxy-D-ribulose-5-phosphate carboxy-lyase(cyclizing) (R03508), EC 4.1.1.48
   1-(2-Carboxyphenylamino)-1-deoxy-D-ribulose 5-phosphate → H2O, water + CO2, carbon dioxide + Indoleglycerol phosphate  (chloroplast)
   Genes: LOC120077094

7. L-serine hydro-lyase [adding 1-C-(indol-3-yl)glycerol 3-phosphate; L-tryptophan and glyceraldehyde-3-phosphate-forming] (R02722), EC 4.2.1.20
   Serine + Indoleglycerol phosphate → H2O, water + L-Tryptophan + 2 H+, proton + Glyceraldehyde 3-phosphate  (chloroplast)
   Genes: (TSA1 [At3g54640] and lcl_NC_052357.1_prot_XP_038899607.1_1922) or (TSA1 [At3g54640] and lcl_NC_052357.1_prot_XP_038899607.1_1922)

8. AGN dehydratase (AGNDA_h), EC 4.2.1.91
   H+, proton + Arogenate → H2O, water + CO2, carbon dioxide + Phenylalanine  (chloroplast)
   Genes: LOC120073408 or LOC120083723 or LOC120088755 or lcl_NC_052356.1_prot_XP_038895506.1_83 or lcl_NC_052358.1_prot_XP_038902122.1_86

9. L-Phenylalanine:2-oxoglutarate aminotransferase (R00694), EC 2.6.1.1, 2.6.1.9
   alpha-Ketoglutarate, 2-Oxoglutarate + Phenylalanine ⇌ Glutamate + Phenylpyruvate  (chloroplast)
   Genes: lcl_NC_052352.1_prot_XP_038883998.1_34 or lcl_NC_052352.1_prot_XP_038883999.1_33

10. prephenate:NADP+ oxidoreductase(decarboxylating) (R01730), EC 1.3.1.13
   NADP+ + H+, proton + Prephenate → NADPH + CO2, carbon dioxide + 3-(4-Hydroxyphenyl)pyruvate  (chloroplast)
   Note: Imported from aragem model, gpr from Uniprot

11. L-serine hydro-lyase (adding indole; L-tryptophan-forming) (R00674), EC 4.2.1.20
   Serine + Indole → H2O, water + L-Tryptophan  (chloroplast)
   Genes: (TSA1 [At3g54640] and lcl_NC_052357.1_prot_XP_038899607.1_1922) or (TSA1 [At3g54640] and lcl_NC_052357.1_prot_XP_038899607.1_1922)

12. N-(5-Phospho-D-ribosyl)anthranilate:pyrophosphate phosphoribosyl-transferase (R01073), EC 2.4.2.18
   Diphosphate, Pyrophosphate + N-(5-Phospho-D-ribosyl)anthranilate ⇌ Anthranilate + 5-Phosphoribosyl 1-pyrophosphate  (chloroplast)
   Genes: LOC120082864

13. Chorismate pyruvate-lyase (amino-accepting) (R00986), EC 4.1.3.27
   Glutamine + Chorismate → Pyruvate + Glutamate + H+, proton + Anthranilate  (chloroplast)
   Genes: (AT1G24807 [At1g24807] and ASA2 [At2g29690] and AT3G55870 [At3g55870] and AT5G57890 [At5g57890]) or ((lcl_NC_052355.1_prot_XP_038893244.1_268 or lcl_NC_052355.1_prot_XP_038893245.1_269) and ASA2 [At2g29690] and AT3G55870 [At3g55870] and AT5G57890 [At5g57890]) or (ASB1 [At1g25220] and ASA2 [At2g29690] and AT3G55870 [At3g55870] and AT5G57890 [At5g57890]) or (AT1G24807 [At1g24807] and ASA2 [At2g29690] and ASA1 [At5g05730] and AT5G57890 [At5g57890]) or ((lcl_NC_052355.1_prot_XP_038893244.1_268 or lcl_NC_052355.1_prot_XP_038893245.1_269) and ASA2 [At2g29690] and ASA1 [At5g05730] and AT5G57890 [At5g57890]) or (ASB1 [At1g25220] and ASA2 [At2g29690] and ASA1 [At5g05730] and AT5G57890 [At5g57890])
   Note: GPR curated from Uniprot stating that this enzyme is aheterotetramer, and a phylogenetic tree from an MSA of allgenes from KEGG associated to this reaction to find out whichof the genes not manually curated in Uniprot is an isoform ofwhich manually curated subunit.

14. Chorismate pyruvatemutase (R01715), EC 5.4.99.5
   Chorismate ⇌ Prephenate  (chloroplast)
   Genes: LOC120079362 or LOC120091225

15. L-arogenate:2-oxoglutarate aminotransferase (R01731), EC 2.6.1.57, 2.6.1.78
   Oxaloacetate + Arogenate ⇌ Aspartate + Prephenate  (chloroplast)
   Genes: AAT [At2g22250]
   Note: Imported from aragem model, gpr from Uniprot